Steroid biosynthesis in an organism or community that the file does not name
Subsystem of eciCHO3595_unblocked (LewisLabUCSD/iCHO3K), a genome-scale metabolic model of an organism or community that the file does not name. It holds 7 reactions and 8 genes.
The model file names no subsystems; reactions are grouped by the subsystem or pathway that their identifiers have in BiGG, VMH, KEGG or MetaCyc, so a group may be only a fragment of its pathway.

1. C-14 sterol reductase
   H+ + NADPH + 4 4 dimethylcholesta 8 14 24 trienol c29h46o ⇌ NADP+ + 4 4 dimethylzymosterol c29h48o  (endoplasmic reticulum)
   Genes: G_100766362

2. Hydroxymethylglutaryl CoA reductase (ir), EC 1.1.1.34
   2 H+ + 2 NADPH + hydroxymethylglutaryl coa c27h39n7o20p3s → CoA + 2 NADP+ + (r)-mevalonate; 3,5-dihydroxy-3-methylvaleric acid  (peroxisome)
   Genes: G_100756363

3. mevalonate kinase (atp), EC 2.7.1.36
   atp c10h12n5o13p3 + (r)-mevalonate; 3,5-dihydroxy-3-methylvaleric acid → H+ + adp c10h12n5o10p2 + r 5 phosphomevalonate c6h10o7p  (peroxisome)
   Genes: G_100751653

4. phosphomevalonate kinase, EC 2.7.4.2
   atp c10h12n5o13p3 + r 5 phosphomevalonate c6h10o7p → r 5 diphosphomevalonate c6h10o10p2 + adp c10h12n5o10p2  (peroxisome)
   Genes: G_100759992

5. diphosphomevalonate decarboxylase, EC 4.1.1.33
   r 5 diphosphomevalonate c6h10o10p2 + atp c10h12n5o13p3 → co2 + isopentenyl diphosphate + adp c10h12n5o10p2 + phosphate  (peroxisome)
   Genes: G_100766541

6. isopentenyl-diphosphate D-isomerase, EC 5.3.3.2
   isopentenyl diphosphate ⇌ dimethylallyl diphosphate  (peroxisome)
   Genes: G_100752366 or G_100752668

7. lanosterol synthase, EC 5.4.99.7
   s squalene 2 3 epoxide c30h50o → lanosterol c30h50o  (endoplasmic reticulum)
   Genes: G_100753498

Genes: G_100766362, G_100766541, G_100756363, G_100752366, G_100752668, G_100753498, G_100751653, G_100759992